KBase model GCF_000761155.1: Lipopolysaccharide biosynthesis
Organism: Pseudomonas rhizosphaerae
18 reactions and 12 genes.
The model file names no subsystems; reactions are grouped by the subsystem or pathway that their identifiers have in BiGG, VMH, KEGG or MetaCyc, so a group may be only a fragment of its pathway.

1. phosphoenolpyruvate:D-arabinose-5-phosphate C-(1-carboxyvinyl)transferase (phosphate-hydrolysing, 2-carboxy-2-oxoethyl-forming) (rxn02331_c0), EC 2.5.1.55, 4.1.2.16
   H2O + Phosphoenolpyruvate + D-Arabinose5-phosphate -> Phosphate + 3-Deoxy-D-manno-octulosonate8-phosphate  (cytosol)
   Genes: LT40_RS00505
   KEGG R03254

2. 3-Deoxy-D-manno-octulosonate-8-phosphate 8-phosphohydrolase (rxn02404_c0), EC 3.1.3.45
   H2O + 3-Deoxy-D-manno-octulosonate8-phosphate -> Phosphate + KDO  (cytosol)
   Genes: LT40_RS03810
   KEGG R03350

3. CTP:3-deoxy-D-manno-octulosonate cytidylyltransferase (rxn02405_c0), EC 2.7.7.38
   CTP + KDO -> PPi + H+ + CMP-KDO  (cytosol)
   Genes: LT40_RS04860
   KEGG R03351

4. CMP-3-deoxy-D-manno-oct-2-ulosonate:(KDO)-lipid IVA 3-deoxy-D-manno-oct-2-ulosonate transferase (rxn03439_c0), EC 2.4.99.13
   CMP-KDO + KDO-lipid IV(A) -> CMP + H+ + kdo2-lipid iva  (cytosol)
   KEGG R06285

5. Endotoxin Synthesis (lauroyl transferase) (rxn06865_c0), EC 2.3.1.-, 2.3.1.241
   kdo2-lipid iva + Dodecanoyl-ACP -> Lauroyl-KDO2-lipid IV(A) + ACP  (cytosol)
   Genes: LT40_RS15980 and LT40_RS04815
   KEGG R05146

6. Endotoxin Synthesis (myristoyl transferase) (rxn06848_c0), EC 2.3.1.-
   Lauroyl-KDO2-lipid IV(A) + Myristoyl-ACP -> kdo2-lipid a + ACP  (cytosol)
   KEGG R05075

7. CMP-3-deoxy-D-manno-oct-2-ulosonate:lipid IVA 3-deoxy-D-manno-oct-2-ulosonate transferase (rxn03182_c0), EC 2.4.99.12
   CMP-KDO + Lipid IV(A) -> CMP + H+ + KDO-lipid IV(A)  (cytosol)
   KEGG R04658

8. (R)-3-Hydroxytetradecanoly-[acyl-carrier-protein]:UDP-N-acetyl-glucosamine 3-O-(3-hydroxytetradecanoyl)transferase (rxn06729_c0), EC 2.3.1.129
   UDP-N-acetylglucosamine + H+ + HMA -> UDP-3-O-(beta-hydroxymyristoyl)-N-acetylglucosamine + ACP  (cytosol)
   Genes: LT40_RS00470
   KEGG R04567

9. UDP-3-O-[(3R)-3-hydroxymyristoyl]-N-acetylglucosamine amidohydrolase (rxn03146_c0), EC 3.5.1.108
   H2O + UDP-3-O-(beta-hydroxymyristoyl)-N-acetylglucosamine <-> Acetate + UDP-3-O-(beta-hydroxymyristoyl)-D-glucosamine  (cytosol)
   Genes: LT40_RS04085
   KEGG R04587

10. (3R)-3-hydroxymyristoyl-[acyl-carrier protein]:UDP-3-O-[(3R)-3-hydroxymyristoyl]-alpha-D-glucosamine N-acetyltransferase (rxn06723_c0), EC 2.3.1.191
   UDP-3-O-(beta-hydroxymyristoyl)-D-glucosamine + HMA -> UDP-2,3-bis(3-hydroxytetradecanoyl)glucosamine + ACP  (cytosol)
   Genes: LT40_RS00460
   KEGG R04550

11. UDP-2,3-bis(3-hydroxytetradecanoyl)glucosamine:2,3-bis-(3-hydroxytetradecanoyl)-alpha-D-glucosaminyl-1-phosphate 2,3-bis(3-hydroxytetradecanoyl)-glucosaminyltransferase (rxn03159_c0), EC 2.4.1.182
   UDP-2,3-bis(3-hydroxytetradecanoyl)glucosamine + Lipid X <-> UDP + Lipid A disaccharide  (cytosol)
   Genes: LT40_RS00475
   KEGG R04606

12. ATP:2,3,2',3'-tetrakis(3-hydroxytetradecanoyl)-D-glucosaminyl-beta-D-1,6-glucosaminyl-alpha-phosphate 4-O'-phosphotransferase (rxn03181_c0), EC 2.7.1.130
   ATP + Lipid A disaccharide <-> ADP + H+ + Lipid IV(A)  (cytosol)
   Genes: LT40_RS04850
   KEGG R04657

13. UDP-2,3-bis[(3R)-3-hydroxymyristoyl]-alpha-D-glucosamine 2,3-bis[(3R)-3-hydroxymyristoyl]-beta-D-glucosaminyl 1-phosphate phosphohydrolase (rxn03130_c0), EC 3.6.1.54
   H2O + UDP-2,3-bis(3-hydroxytetradecanoyl)glucosamine -> 2 H+ + UMP + Lipid X  (cytosol)
   Genes: LT40_RS01970
   KEGG R04549

14. D-glycero-beta-D-manno-heptose-7-phosphate aldose-ketose-isomerase (rxn03917_c0), EC 5.3.1.28
   Sedoheptulose7-phosphate -> D-Glycero-D-manno-heptose7-phosphate  (cytosol)
   KEGG R09768

15. ATP:D-glycero-beta-D-manno-heptose 7-phosphate 1-phosphotransferase (rxn03918_c0), EC 2.7.1.167
   ATP + D-Glycero-D-manno-heptose7-phosphate -> ADP + H+ + D-Glycero-D-manno-heptose1-7-bisphosphate  (cytosol)
   KEGG R05646

16. D-glycero-beta-D-manno-heptose 1,7-bisphosphate 7-phosphohydrolase (rxn03919_c0), EC 3.1.3.82
   H2O + D-Glycero-D-manno-heptose1-7-bisphosphate -> Phosphate + D-Glycero-D-manno-heptose1-phosphate  (cytosol)
   Genes: LT40_RS16000
   KEGG R05647

17. ATP:D-glycero-beta-D-manno-heptose 1-phosphate adenylyltransferase (rxn03916_c0), EC 2.7.7.70
   ATP + D-Glycero-D-manno-heptose1-phosphate -> PPi + ADP-D-glycero-D-manno-heptose  (cytosol)
   KEGG R05644

18. ADP-D-glycero-D-manno-heptose 6-epimerase (rxn03511_c0), EC 5.1.3.20
   ADP-D-glycero-D-manno-heptose -> ADP-L-glycero-D-manno-heptose  (cytosol)
   KEGG R05176